One subsystem of AGORA2 Helicobacter pylori B38, a genome-scale metabolic model of Helicobacter pylori B38, version 2.01: 209 reactions.
Reactions are grouped by the subsystem they have in other AGORA2 strains.

reaction | equation | compartment | EC | gene rule | PMID
7-Aminoclonazepam diffusion extracellular to periplasm | 7-Aminoclonazepam [extracellular] <=> 7-Aminoclonazepam [periplasm] | several | - | - | -
7-Aminoclonazepam transport, reversible, hypothetical reaction, periplasmatic | 7-Aminoclonazepam [periplasm] <=> 7-Aminoclonazepam [cytoplasm] | several | - | - | -
acetoacetate diffusion extracellular to periplasm | Acetoacetate [extracellular] <=> Acetoacetate [periplasm] | several | - | - | -
Acetoacetate Transport via Proton Symport, periplasmatic | Acetoacetate [periplasm] + H+ [periplasm] <=> Acetoacetate [cytoplasm] + H+ [cytoplasm] | several | - | - | -
acetate diffusion extracellular to periplasm | Acetate [extracellular] <=> Acetate [periplasm] | several | - | - | -
Acetate Reversible Transport via Proton Symport, periplasmatic | Acetate [periplasm] + H+ [periplasm] <=> Acetate [cytoplasm] + H+ [cytoplasm] | several | - | - | -
Adenine diffusion extracellular to periplasm | Adenine [extracellular] <=> Adenine [periplasm] | several | - | - | -
Adenosylcobalamin diffusion extracellular to periplasm | Adenosylcobalamin [extracellular] <=> Adenosylcobalamin [periplasm] | several | - | - | -
Adenosylcobalamin transport via ABC system, periplasmatic | Adenosylcobalamin [periplasm] + ATP [cytoplasm] + H2O [cytoplasm] => Adenosylcobalamin [cytoplasm] + ADP [cytoplasm] + H+ [cytoplasm] + phosphate [cytoplasm] | several | - | - | -
2-Oxoglutarate diffusion extracellular to periplasm | 2-Oxoglutarate [extracellular] <=> 2-Oxoglutarate [periplasm] | several | - | - | -
2-oxoglutarate reversible transport via symport, periplasmatic | 2-Oxoglutarate [periplasm] + H+ [periplasm] <=> 2-Oxoglutarate [cytoplasm] + H+ [cytoplasm] | several | - | - | -
L-alanyl-L-aspartate diffusion extracellular to periplasm | L-alanyl-L-aspartate [extracellular] <=> L-alanyl-L-aspartate [periplasm] | several | - | - | -
L-alanyl-L-aspartate transport via ABC system, periplasmatic | L-alanyl-L-aspartate [periplasm] + ATP [cytoplasm] + H2O [cytoplasm] => ADP [cytoplasm] + L-alanyl-L-aspartate [cytoplasm] + H+ [cytoplasm] + phosphate [cytoplasm] | several | - | - | -
L-alanyl-L-glutamine diffusion extracellular to periplasm | L-alanyl-L-glutamine [extracellular] <=> L-alanyl-L-glutamine [periplasm] | several | - | - | -
L-alanyl-L-glutamine transport via ABC system, periplasmatic | L-alanyl-L-glutamine [periplasm] + ATP [cytoplasm] + H2O [cytoplasm] => ADP [cytoplasm] + L-alanyl-L-glutamine [cytoplasm] + H+ [cytoplasm] + phosphate [cytoplasm] | several | - | - | -
L-alanyl-L-glutamate diffusion extracellular to periplasm | L-alanyl-L-glutamate [extracellular] <=> L-alanyl-L-glutamate [periplasm] | several | - | - | -
L-alanyl-L-glutamate transport via ABC system, periplasmatic | L-alanyl-L-glutamate [periplasm] + ATP [cytoplasm] + H2O [cytoplasm] => ADP [cytoplasm] + L-alanyl-L-glutamate [cytoplasm] + H+ [cytoplasm] + phosphate [cytoplasm] | several | - | - | -
L-alanylglycine diffusion extracellular to periplasm | L-alanylglycine [extracellular] <=> L-alanylglycine [periplasm] | several | - | - | -
L-alanylglycine transport via ABC system, periplasmatic | L-alanylglycine [periplasm] + ATP [cytoplasm] + H2O [cytoplasm] => ADP [cytoplasm] + L-alanylglycine [cytoplasm] + H+ [cytoplasm] + phosphate [cytoplasm] | several | - | - | -
L-alanyl-L-histidine diffusion extracellular to periplasm | L-alanyl-L-histidine [extracellular] <=> L-alanyl-L-histidine [periplasm] | several | - | - | -
L-alanyl-L-histidine transport via ABC system, periplasmatic | L-alanyl-L-histidine [periplasm] + ATP [cytoplasm] + H2O [cytoplasm] => ADP [cytoplasm] + L-alanyl-L-histidine [cytoplasm] + H+ [cytoplasm] + phosphate [cytoplasm] | several | - | - | -
L-alanyl-L-leucine diffusion extracellular to periplasm | L-alanyl-L-leucine [extracellular] <=> L-alanyl-L-leucine [periplasm] | several | - | - | -
L-alanyl-L-leucine transport via ABC system, periplasmatic | L-alanyl-L-leucine [periplasm] + ATP [cytoplasm] + H2O [cytoplasm] => ADP [cytoplasm] + L-alanyl-L-leucine [cytoplasm] + H+ [cytoplasm] + phosphate [cytoplasm] | several | - | - | -
L-alanyl-L-threonine diffusion extracellular to periplasm | L-alanyl-L-threonine [extracellular] <=> L-alanyl-L-threonine [periplasm] | several | - | - | -
L-alanyl-L-threonine transport via ABC system, periplasmatic | L-alanyl-L-threonine [periplasm] + ATP [cytoplasm] + H2O [cytoplasm] => ADP [cytoplasm] + L-alanyl-L-threonine [cytoplasm] + H+ [cytoplasm] + phosphate [cytoplasm] | several | - | - | -
L-alanine diffusion extracellular to periplasm | L-alanine [extracellular] <=> L-alanine [periplasm] | several | - | - | -
L-Alanine Reversible Transport via Proton Symport, periplasmatic | L-alanine [periplasm] + H+ [periplasm] <=> L-alanine [cytoplasm] + H+ [cytoplasm] | several | - | - | -
7-Amino Nitrozepam diffusion extracellular to periplasm | 7-Amino Nitrozepam [extracellular] <=> 7-Amino Nitrozepam [periplasm] | several | - | - | -
7-Amino Nitrozepam transport, reversible, hypothetical reaction, periplasmatic | 7-Amino Nitrozepam [periplasm] <=> 7-Amino Nitrozepam [cytoplasm] | several | - | - | -
L-arginine diffusion extracellular to periplasm | L-arginine [extracellular] <=> L-arginine [periplasm] | several | - | - | -
L-arginine transport via ABC system, periplasmatic | L-arginine [periplasm] + ATP [cytoplasm] + H2O [cytoplasm] => ADP [cytoplasm] + L-arginine [cytoplasm] + H+ [cytoplasm] + phosphate [cytoplasm] | several | 3.6.3.21 | - | -
L-asparagine diffusion extracellular to periplasm | L-asparagine [extracellular] <=> L-asparagine [periplasm] | several | - | - | -
L-asparagine reversible transport via proton symport, periplasmatic | L-asparagine [periplasm] + H+ [periplasm] <=> L-asparagine [cytoplasm] + H+ [cytoplasm] | several | - | - | -
L-aspartate diffusion extracellular to periplasm | L-aspartate [extracellular] <=> L-aspartate [periplasm] | several | - | - | -
L-aspartate reversible transport via proton symport, periplasmatic | L-aspartate [periplasm] + H+ [periplasm] <=> L-aspartate [cytoplasm] + H+ [cytoplasm] | several | - | - | -
Biotin diffusion extracellular to periplasm | Biotin [extracellular] <=> Biotin [periplasm] | several | - | - | -
butyrate diffusion extracellular to periplasm | Butyrate [extracellular] <=> Butyrate [periplasm] | several | - | - | -
Butyrate Transport via Proton Symport, Reversible, periplasmatic | Butyrate [periplasm] + H+ [periplasm] <=> Butyrate [cytoplasm] + H+ [cytoplasm] | several | - | - | -
Benzamide transport via proton symport, periplasm | Benzamide [periplasm] + H+ [periplasm] <=> Benzamide [cytoplasm] + H+ [cytoplasm] | several | - | - | -
beta-glucuronidase reaction product export Benzoate, periplasmatic | benzoate [cytoplasm] => benzoate [periplasm] | several | - | - | -
benzoate diffusion extracellular to periplasm | benzoate [extracellular] <=> benzoate [periplasm] | several | - | - | -
chenodeoxycholate diffusion extracellular to periplasm | chenodeoxycholate [extracellular] <=> chenodeoxycholate [periplasm] | several | - | - | -
calcium(2+) diffusion extracellular to periplasm | calcium(2+) [extracellular] <=> calcium(2+) [periplasm] | several | 3.6.3.8 | - | -
Calcium transport via proton antiport, irreversible, periplasmatic | calcium(2+) [periplasm] + H+ [cytoplasm] => calcium(2+) [cytoplasm] + H+ [periplasm] | several | - | - | -
L-cysteinylglycine diffusion extracellular to periplasm | L-cysteinylglycine [extracellular] <=> L-cysteinylglycine [periplasm] | several | - | - | -
L-cysteinylglycine transport via ABC system, periplasmatic | ATP [cytoplasm] + L-cysteinylglycine [periplasm] + H2O [cytoplasm] => ADP [cytoplasm] + L-cysteinylglycine [cytoplasm] + H+ [cytoplasm] + phosphate [cytoplasm] | several | - | - | -
Chloramphenicol diffusion extracellular to periplasm | Chloramphenicol [extracellular] <=> Chloramphenicol [periplasm] | several | - | - | -
Chloramphenicol transport, reversible, hypothetical reaction, periplasmatic | Chloramphenicol [periplasm] <=> Chloramphenicol [cytoplasm] | several | - | - | -
Cholate diffusion extracellular to periplasm | Cholate [extracellular] <=> Cholate [periplasm] | several | - | - | -
Chloride diffusion extracellular to periplasm | Chloride [extracellular] <=> Chloride [periplasm] | several | - | - | -
Major Facilitator(MFS) TCDB:2.A.1.14.6, periplasmatic | Chloride [periplasm] <=> Chloride [cytoplasm] | several | - | - | -
carbon dioxide diffusion extracellular to periplasm | CO2 [extracellular] <=> CO2 [periplasm] | several | - | - | -
CO2 Transporter via Diffusion, periplasmatic | CO2 [periplasm] <=> CO2 [cytoplasm] | several | - | - | -
Co2+ diffusion extracellular to periplasm | Co2+ [extracellular] <=> Co2+ [periplasm] | several | - | - | -
cobalt transport in/out via permease (no H+), periplasmatic | Co2+ [cytoplasm] <=> Co2+ [periplasm] | several | - | - | -
Cu2+ diffusion extracellular to periplasm | Cu2+ [extracellular] <=> Cu2+ [periplasm] | several | - | - | -
Copper transport via ABC system, periplasmatic | ATP [cytoplasm] + Cu2+ [periplasm] + H2O [cytoplasm] => ADP [cytoplasm] + Cu2+ [cytoplasm] + H+ [cytoplasm] + phosphate [cytoplasm] | several | - | - | -
L-cysteine diffusion extracellular to periplasm | L-cysteine [extracellular] <=> L-cysteine [periplasm] | several | - | - | -
L-cysteine reversible transport via proton symport, periplasmatic | L-cysteine [periplasm] + H+ [periplasm] <=> L-cysteine [cytoplasm] + H+ [cytoplasm] | several | - | - | -
Clonazepam diffusion extracellular to periplasm | Clonazepam [extracellular] <=> Clonazepam [periplasm] | several | - | - | -
Clonazepam transport, reversible, hypothetical reaction, periplasmatic | Clonazepam [periplasm] <=> Clonazepam [cytoplasm] | several | - | - | -
deoxycholic acid diffusion extracellular to periplasm | deoxycholic acid [extracellular] <=> deoxycholic acid [periplasm] | several | - | - | -
glycochenodeoxycholate diffusion extracellular to periplasm | glycochenodeoxycholate [extracellular] <=> glycochenodeoxycholate [periplasm] | several | - | - | -
Fe2+ diffusion extracellular to periplasm | Fe2+ [extracellular] <=> Fe2+ [periplasm] | several | - | - | -
iron (II) transport via ABC system, periplasmatic | ATP [cytoplasm] + Fe2+ [periplasm] + H2O [cytoplasm] => ADP [cytoplasm] + Fe2+ [cytoplasm] + H+ [cytoplasm] + phosphate [cytoplasm] | several | - | - | -
Fe3+ diffusion extracellular to periplasm | Fe3+ [extracellular] <=> Fe3+ [periplasm] | several | - | - | -
iron (III) transport via ABC system, periplasmatic | ATP [cytoplasm] + Fe3+ [periplasm] + H2O [cytoplasm] => ADP [cytoplasm] + Fe3+ [cytoplasm] + H+ [cytoplasm] + phosphate [cytoplasm] | several | 3.6.3.30 | - | -
Folate diffusion extracellular to periplasm | Folate [extracellular] <=> Folate [periplasm] | several | - | - | -
FOLt, periplasmatic | Folate [periplasm] + H+ [periplasm] <=> Folate [cytoplasm] + H+ [cytoplasm] | several | - | - | -
Fumarate diffusion extracellular to periplasm | Fumarate [extracellular] <=> Fumarate [periplasm] | several | - | - | -
fumarate reversible transport via symport, periplasmatic | Fumarate [periplasm] + H+ [periplasm] <=> Fumarate [cytoplasm] + H+ [cytoplasm] | several | - | - | -
D-Galactose diffusion extracellular to periplasm | D-Galactose [extracellular] <=> D-Galactose [periplasm] | several | - | - | -
D-Galactose Transport via Proton Symport, periplasmatic | D-Galactose [periplasm] + 2 H+ [periplasm] <=> D-Galactose [cytoplasm] + 2 H+ [cytoplasm] | several | - | - | -
Glycocholate diffusion extracellular to periplasm | glycocholate [extracellular] <=> glycocholate [periplasm] | several | - | - | -
D-gluconate diffusion extracellular to periplasm | D-gluconate [extracellular] <=> D-gluconate [periplasm] | several | - | - | -
D-gluconate transport via proton symport, reversible, periplasmatic | D-gluconate [periplasm] + H+ [periplasm] <=> D-gluconate [cytoplasm] + H+ [cytoplasm] | several | - | - | -
D-glucose diffusion extracellular to periplasm | D-glucose [extracellular] <=> D-glucose [periplasm] | several | - | - | -
D-glucose transport in via proton symport, periplasmatic | D-glucose [periplasm] + H+ [periplasm] => D-glucose [cytoplasm] + H+ [cytoplasm] | several | - | - | -
L-glutamine diffusion extracellular to periplasm | L-glutamine [extracellular] <=> L-glutamine [periplasm] | several | - | - | -
L-glutamine transport via ABC system, periplasmatic | ATP [cytoplasm] + L-glutamine [periplasm] + H2O [cytoplasm] => ADP [cytoplasm] + L-glutamine [cytoplasm] + H+ [cytoplasm] + phosphate [cytoplasm] | several | 3.6.3.21 | - | -
L-glutamate diffusion extracellular to periplasm | L-glutamate [extracellular] <=> L-glutamate [periplasm] | several | - | - | -
Na+/glutamate symport (reversible), periplasmatic | L-glutamate [periplasm] + Sodium [periplasm] <=> L-glutamate [cytoplasm] + Sodium [cytoplasm] | several | - | - | -
Glycyl-L-asparagine diffusion extracellular to periplasm | Glycyl-L-asparagine [extracellular] <=> Glycyl-L-asparagine [periplasm] | several | - | - | -
Glycyl-L-asparagine transport via ABC system, periplasmatic | ATP [cytoplasm] + Glycyl-L-asparagine [periplasm] + H2O [cytoplasm] => ADP [cytoplasm] + Glycyl-L-asparagine [cytoplasm] + H+ [cytoplasm] + phosphate [cytoplasm] | several | - | - | -
Glycyl-L-aspartate diffusion extracellular to periplasm | Glycyl-L-aspartate [extracellular] <=> Glycyl-L-aspartate [periplasm] | several | - | - | -
Glycyl-L-aspartate transport via ABC system, periplasmatic | ATP [cytoplasm] + Glycyl-L-aspartate [periplasm] + H2O [cytoplasm] => ADP [cytoplasm] + Glycyl-L-aspartate [cytoplasm] + H+ [cytoplasm] + phosphate [cytoplasm] | several | - | - | -
glycine betaine diffusion extracellular to periplasm | glycine betaine [extracellular] <=> glycine betaine [periplasm] | several | - | - | -
Glycine betaine transport via ABC system, periplasmatic | ATP [cytoplasm] + glycine betaine [periplasm] + H2O [cytoplasm] => ADP [cytoplasm] + glycine betaine [cytoplasm] + H+ [cytoplasm] + phosphate [cytoplasm] | several | - | - | -
Gly-Cys diffusion extracellular to periplasm | Gly-Cys [extracellular] <=> Gly-Cys [periplasm] | several | - | - | -
Gly-Cys ABC transporter, periplasmatic | ATP [cytoplasm] + Gly-Cys [periplasm] + H2O [cytoplasm] => ADP [cytoplasm] + Gly-Cys [cytoplasm] + H+ [cytoplasm] + phosphate [cytoplasm] | several | - | - | -
Glycerol diffusion extracellular to periplasm | Glycerol [extracellular] <=> Glycerol [periplasm] | several | - | - | -
Glycerol Transport via Channel, periplasmatic | Glycerol [cytoplasm] <=> Glycerol [periplasm] | several | - | - | -
Glycyl-L-glutamine diffusion extracellular to periplasm | Glycyl-L-glutamine [extracellular] <=> Glycyl-L-glutamine [periplasm] | several | - | - | -
Glycyl-L-glutamine transport via ABC system, periplasmatic | ATP [cytoplasm] + Glycyl-L-glutamine [periplasm] + H2O [cytoplasm] => ADP [cytoplasm] + Glycyl-L-glutamine [cytoplasm] + H+ [cytoplasm] + phosphate [cytoplasm] | several | - | - | -
Glycyl-L-glutamate diffusion extracellular to periplasm | Glycyl-L-glutamate [extracellular] <=> Glycyl-L-glutamate [periplasm] | several | - | - | -
Glycyl-L-glutamate transport via ABC system, periplasmatic | ATP [cytoplasm] + Glycyl-L-glutamate [periplasm] + H2O [cytoplasm] => ADP [cytoplasm] + Glycyl-L-glutamate [cytoplasm] + H+ [cytoplasm] + phosphate [cytoplasm] | several | - | - | -
Glycylleucine diffusion extracellular to periplasm | Glycylleucine [extracellular] <=> Glycylleucine [periplasm] | several | - | - | -
Transport of Glycylleucine by the Apical Pept1 Amino Acid Transporters, periplasmatic | Glycylleucine [periplasm] + H+ [periplasm] => Glycylleucine [cytoplasm] + H+ [cytoplasm] | several | - | - | -
Glycyl-L-methionine diffusion extracellular to periplasm | Glycyl-L-methionine [extracellular] <=> Glycyl-L-methionine [periplasm] | several | - | - | -
Glycyl-L-methionine transport via ABC system, periplasmatic | ATP [cytoplasm] + Glycyl-L-methionine [periplasm] + H2O [cytoplasm] => ADP [cytoplasm] + Glycyl-L-methionine [cytoplasm] + H+ [cytoplasm] + phosphate [cytoplasm] | several | - | - | -
Glycylphenylalanine diffusion extracellular to periplasm | Glycylphenylalanine [extracellular] <=> Glycylphenylalanine [periplasm] | several | - | - | -
Glycyl-L-phenylalanine transport via ABC system, periplasmatic | ATP [cytoplasm] + Glycylphenylalanine [periplasm] + H2O [cytoplasm] => ADP [cytoplasm] + Glycylphenylalanine [cytoplasm] + H+ [cytoplasm] + phosphate [cytoplasm] | several | - | - | -
Glycylproline diffusion extracellular to periplasm | Glycylproline [extracellular] <=> Glycylproline [periplasm] | several | - | - | -
Glycyl-L-proline transport via ABC system, periplasmatic | ATP [cytoplasm] + Glycylproline [periplasm] + H2O [cytoplasm] => ADP [cytoplasm] + Glycylproline [cytoplasm] + H+ [cytoplasm] + phosphate [cytoplasm] | several | - | - | -
Glycyl-L-tyrosine diffusion extracellular to periplasm | Glycyl-L-tyrosine [extracellular] <=> Glycyl-L-tyrosine [periplasm] | several | - | - | -
Glycyl-L-tyrosine transport via ABC system, periplasmatic | ATP [cytoplasm] + Glycyl-L-tyrosine [periplasm] + H2O [cytoplasm] => ADP [cytoplasm] + Glycyl-L-tyrosine [cytoplasm] + H+ [cytoplasm] + phosphate [cytoplasm] | several | - | - | -
Glycine diffusion extracellular to periplasm | Glycine [extracellular] <=> Glycine [periplasm] | several | - | - | -
Water diffusion extracellular to periplasm | H2O [extracellular] <=> H2O [periplasm] | several | - | - | -
H2O Transport via Diffusion, periplasmatic | H2O [periplasm] <=> H2O [cytoplasm] | several | - | - | -
Hydrogen sulfide diffusion extracellular to periplasm | Hydrogen sulfide [extracellular] <=> Hydrogen sulfide [periplasm] | several | - | - | -
h2s transport (diffusion), periplasmatic | Hydrogen sulfide [periplasm] <=> Hydrogen sulfide [cytoplasm] | several | - | - | -
L-histidine diffusion extracellular to periplasm | L-histidine [extracellular] <=> L-histidine [periplasm] | several | - | - | -
L-histidine reversible transport via proton symport, periplasmatic | H+ [periplasm] + L-histidine [periplasm] <=> H+ [cytoplasm] + L-histidine [cytoplasm] | several | - | - | -
Hypoxanthine diffusion extracellular to periplasm | Hypoxanthine [extracellular] <=> Hypoxanthine [periplasm] | several | - | - | -
Hypoxanthine Transport, periplasmatic | Hypoxanthine [periplasm] <=> Hypoxanthine [cytoplasm] | several | - | - | -
proton diffusion extracellular to periplasm | H+ [extracellular] <=> H+ [periplasm] | several | - | - | -
L-isoleucine diffusion extracellular to periplasm | L-isoleucine [extracellular] <=> L-isoleucine [periplasm] | several | - | - | -
L-isoleucine reversible transport via proton symport, periplasmatic | H+ [periplasm] + L-isoleucine [periplasm] <=> H+ [cytoplasm] + L-isoleucine [cytoplasm] | several | - | - | -
potassium diffusion extracellular to periplasm | potassium [extracellular] <=> potassium [periplasm] | several | - | - | -
potassium transport via uniport reversible (facilitated diffusion), periplasmatic | potassium [periplasm] <=> potassium [cytoplasm] | several | - | - | -
ZN2t4, periplasmatic | H+ [periplasm] + potassium [periplasm] + Zinc [cytoplasm] <=> H+ [cytoplasm] + potassium [cytoplasm] + Zinc [periplasm] | several | - | - | -
Zinc diffusion extracellular to periplasm | Zinc [extracellular] <=> Zinc [periplasm] | several | - | - | -
L-lactate diffusion extracellular to periplasm | L-lactate [extracellular] <=> L-lactate [periplasm] | several | - | - | -
L-Lactate Reversible Transport via Proton Symport, periplasmatic | H+ [periplasm] + L-lactate [periplasm] <=> H+ [cytoplasm] + L-lactate [cytoplasm] | several | - | - | -
L-leucine diffusion extracellular to periplasm | L-leucine [extracellular] <=> L-leucine [periplasm] | several | - | - | -
L-leucine reversible transport via proton symport, periplasmatic | H+ [periplasm] + L-leucine [periplasm] <=> H+ [cytoplasm] + L-leucine [cytoplasm] | several | - | - | -
L-lysine diffusion extracellular to periplasm | L-lysine [extracellular] <=> L-lysine [periplasm] | several | - | - | -
L-lysine transport out via proton antiport reversible, periplasmatic | H+ [periplasm] + L-lysine [cytoplasm] <=> H+ [cytoplasm] + L-lysine [periplasm] | several | - | - | -
Glycodeoxycholic Acid diffusion extracellular to periplasm | Glycodeoxycholic Acid [extracellular] <=> Glycodeoxycholic Acid [periplasm] | several | - | - | -
(S)-malate(2-) diffusion extracellular to periplasm | L-malate [extracellular] <=> L-malate [periplasm] | several | - | - | -
na1[c]/malate symporter, periplasmatic | L-malate [periplasm] + Sodium [periplasm] <=> L-malate [cytoplasm] + Sodium [cytoplasm] | several | - | - | -
L-malate reversible transport via proton symport, periplasmatic | H+ [periplasm] + L-malate [periplasm] <=> H+ [cytoplasm] + L-malate [cytoplasm] | several | - | - | -
L-methionyl-L-alanine diffusion extracellular to periplasm | L-methionyl-L-alanine [extracellular] <=> L-methionyl-L-alanine [periplasm] | several | - | - | -
L-methionyl-L-alanine transport via ABC system, periplasmatic | ATP [cytoplasm] + H2O [cytoplasm] + L-methionyl-L-alanine [periplasm] => ADP [cytoplasm] + H+ [cytoplasm] + L-methionyl-L-alanine [cytoplasm] + phosphate [cytoplasm] | several | - | - | -
L-methionine-R-sulfoxide diffusion extracellular to periplasm | L-methionine-R-sulfoxide [extracellular] <=> L-methionine-R-sulfoxide [periplasm] | several | - | - | -
L-methionine R-oxide transport via ABC system, periplasmatic | ATP [cytoplasm] + H2O [cytoplasm] + L-methionine-R-sulfoxide [periplasm] => ADP [cytoplasm] + H+ [cytoplasm] + L-methionine-R-sulfoxide [cytoplasm] + phosphate [cytoplasm] | several | - | - | -
L-Methionine Sulfoxide diffusion extracellular to periplasm | L-Methionine Sulfoxide [extracellular] <=> L-Methionine Sulfoxide [periplasm] | several | - | - | -
L-methionine S-oxide transport via ABC system, periplasmatic | ATP [cytoplasm] + H2O [cytoplasm] + L-Methionine Sulfoxide [periplasm] => ADP [cytoplasm] + H+ [cytoplasm] + L-Methionine Sulfoxide [cytoplasm] + phosphate [cytoplasm] | several | - | - | -
D-Methionine diffusion extracellular to periplasm | D-Methionine [extracellular] <=> D-Methionine [periplasm] | several | - | - | -
D-methionine transport via ABC system, periplasmatic | ATP [cytoplasm] + H2O [cytoplasm] + D-Methionine [periplasm] => ADP [cytoplasm] + H+ [cytoplasm] + D-Methionine [cytoplasm] + phosphate [cytoplasm] | several | - | - | -
L-methionine diffusion extracellular to periplasm | L-methionine [extracellular] <=> L-methionine [periplasm] | several | - | - | -
L-methionine transport via ABC system, periplasmatic | ATP [cytoplasm] + H2O [cytoplasm] + L-methionine [periplasm] => ADP [cytoplasm] + H+ [cytoplasm] + L-methionine [cytoplasm] + phosphate [cytoplasm] | several | - | - | -
magnesium diffusion extracellular to periplasm | magnesium [extracellular] <=> magnesium [periplasm] | several | - | - | -
magnesium transport via ABC system, periplasmatic | ATP [cytoplasm] + H2O [cytoplasm] + magnesium [periplasm] => ADP [cytoplasm] + H+ [cytoplasm] + magnesium [cytoplasm] + phosphate [cytoplasm] | several | - | - | -
magnesium transport in/out via permease (no H+), periplasmatic | magnesium [cytoplasm] <=> magnesium [periplasm] | several | - | - | -
Menaquinone Secretion/ Uptake (Menaquinone 8), periplasmatic | Menaquinone 8 [cytoplasm] <=> Menaquinone 8 [periplasm] | several | - | - | -
Menaquinone 8 diffusion extracellular to periplasm | Menaquinone 8 [extracellular] <=> Menaquinone 8 [periplasm] | several | - | - | -
Mn2+ diffusion extracellular to periplasm | Mn2+ [extracellular] <=> Mn2+ [periplasm] | several | - | - | -
manganese transport in via proton symport, periplasmatic | H+ [periplasm] + Mn2+ [periplasm] => H+ [cytoplasm] + Mn2+ [cytoplasm] | several | - | - | -
Sodium diffusion extracellular to periplasm | Sodium [extracellular] <=> Sodium [periplasm] | several | - | - | -
nark, periplasmatic | Nitrite [cytoplasm] => Nitrite [periplasm] | several | - | - | -
Nitrite diffusion extracellular to periplasm | Nitrite [extracellular] <=> Nitrite [periplasm] | several | - | - | -
sodium transport out via proton antiport, periplasmatic | H+ [periplasm] + Sodium [cytoplasm] => H+ [cytoplasm] + Sodium [periplasm] | several | - | - | -
Nicotinamide transport by proton symport reversible, periplasmatic | H+ [cytoplasm] + Nicotinamide [cytoplasm] <=> H+ [periplasm] + Nicotinamide [periplasm] | several | - | - | -
Nicotinamide diffusion extracellular to periplasm | Nicotinamide [extracellular] <=> Nicotinamide [periplasm] | several | - | - | -
Nitrosochloramphenicol diffusion extracellular to periplasm | Nitrosochloramphenicol [extracellular] <=> Nitrosochloramphenicol [periplasm] | several | - | - | -
Nitrosochloramphenicol transport, reversible, hypothetical reaction, periplasmatic | Nitrosochloramphenicol [periplasm] <=> Nitrosochloramphenicol [cytoplasm] | several | - | - | -
Transport of Ammonium ion, periplasmatic | Ammonium [periplasm] <=> Ammonium [cytoplasm] | several | - | - | -
Ammonium diffusion extracellular to periplasm | Ammonium [extracellular] <=> Ammonium [periplasm] | several | - | - | -
nickel diffusion extracellular to periplasm | nickel [extracellular] <=> nickel [periplasm] | several | - | - | -
nickel transport via ABC system, periplasmatic | ATP [cytoplasm] + H2O [cytoplasm] + nickel [periplasm] => ADP [cytoplasm] + H+ [cytoplasm] + nickel [cytoplasm] + phosphate [cytoplasm] | several | - | - | -
Nitrazepam, Benzalin, Neozepam diffusion extracellular to periplasm | Nitrazepam, Benzalin, Neozepam [extracellular] <=> Nitrazepam, Benzalin, Neozepam [periplasm] | several | - | - | -
Nitrazepam transport, reversible, hypothetical reaction, periplasmatic | Nitrazepam, Benzalin, Neozepam [periplasm] <=> Nitrazepam, Benzalin, Neozepam [cytoplasm] | several | - | - | -
O2 transport in via diffusion, periplasmatic | O2 [periplasm] => O2 [cytoplasm] | several | - | - | -
O2 diffusion extracellular to periplasm | O2 [extracellular] <=> O2 [periplasm] | several | - | - | -
Protoheme diffusion extracellular to periplasm | Protoheme [extracellular] <=> Protoheme [periplasm] | several | - | - | -
Heme transport via ABC system, periplasmatic | ATP [cytoplasm] + H2O [cytoplasm] + Protoheme [periplasm] => ADP [cytoplasm] + H+ [cytoplasm] + Protoheme [cytoplasm] + phosphate [cytoplasm] | several | - | - | -
L-phenylalanine diffusion extracellular to periplasm | L-phenylalanine [extracellular] <=> L-phenylalanine [periplasm] | several | - | - | -
L-phenylalanine reversible transport via proton symport, periplasmatic | H+ [periplasm] + L-phenylalanine [periplasm] <=> H+ [cytoplasm] + L-phenylalanine [cytoplasm] | several | - | - | -
Pimelate diffusion extracellular to periplasm | Pimelate [extracellular] <=> Pimelate [periplasm] | several | - | - | -
pimelate transport via diffusion, reversible, periplasmatic | Pimelate [periplasm] <=> Pimelate [cytoplasm] | several | - | - | -
Transport of Orthophosphate, periplasmatic | H+ [periplasm] + phosphate [periplasm] <=> H+ [cytoplasm] + phosphate [cytoplasm] | several | - | - | -
hydrogenphosphate diffusion extracellular to periplasm | phosphate [extracellular] <=> phosphate [periplasm] | several | - | - | -
(R)-Pantothenate diffusion extracellular to periplasm | (R)-Pantothenate [extracellular] <=> (R)-Pantothenate [periplasm] | several | - | - | -
Pantothenate sodium symporter, periplasmatic | Sodium [periplasm] + (R)-Pantothenate [periplasm] => Sodium [cytoplasm] + (R)-Pantothenate [cytoplasm] | several | - | - | -
Diphosphate export via proton symport, periplasmatic | H+ [cytoplasm] + Diphosphate [cytoplasm] => H+ [periplasm] + Diphosphate [periplasm] | several | - | - | -
Diphosphate diffusion extracellular to periplasm | Diphosphate [extracellular] <=> Diphosphate [periplasm] | several | - | - | -
L-proline diffusion extracellular to periplasm | L-proline [extracellular] <=> L-proline [periplasm] | several | - | - | -
L-proline transport via ABC system, periplasmatic | ATP [cytoplasm] + H2O [cytoplasm] + L-proline [periplasm] => ADP [cytoplasm] + H+ [cytoplasm] + phosphate [cytoplasm] + L-proline [cytoplasm] | several | - | - | -
proline transporter, periplasmatic | Sodium [periplasm] + L-proline [periplasm] <=> Sodium [cytoplasm] + L-proline [cytoplasm] | several | - | - | -
Putrescine diffusion extracellular to periplasm | Putrescine [extracellular] <=> Putrescine [periplasm] | several | - | - | -
putrescine transport in via proton symport, periplasmatic | H+ [periplasm] + Putrescine [periplasm] => H+ [cytoplasm] + Putrescine [cytoplasm] | several | - | - | -
Pyridoxine diffusion extracellular to periplasm | Pyridoxine [extracellular] <=> Pyridoxine [periplasm] | several | - | - | -
Pyridoxine transport via ECF transporter, periplasmatic | ATP [cytoplasm] + H2O [cytoplasm] + Pyridoxine [periplasm] => ADP [cytoplasm] + H+ [cytoplasm] + phosphate [cytoplasm] + Pyridoxine [cytoplasm] | several | - | - | -
pyruvate diffusion extracellular to periplasm | Pyruvate [extracellular] <=> Pyruvate [periplasm] | several | - | - | -
Transport of Pyruvate Reversible via Proton Symport, periplasmatic | H+ [periplasm] + Pyruvate [periplasm] <=> H+ [cytoplasm] + Pyruvate [cytoplasm] | several | - | - | -
Riboflavin diffusion extracellular to periplasm | Riboflavin [extracellular] <=> Riboflavin [periplasm] | several | - | - | -
riboflavin transport in via proton symport reversible, periplasmatic | H+ [periplasm] + Riboflavin [periplasm] <=> H+ [cytoplasm] + Riboflavin [cytoplasm] | several | - | - | -
L-serine diffusion extracellular to periplasm | L-serine [extracellular] <=> L-serine [periplasm] | several | - | - | -
Major Facilitator (Mfs) Tcdb:2.A.18.8.1, periplasmatic | H+ [periplasm] + L-serine [periplasm] => H+ [cytoplasm] + L-serine [cytoplasm] | several | - | - | -
Major Facilitator (Mfs) Tcdb:2.A.1.44.1, periplasmatic | L-serine [periplasm] <=> L-serine [cytoplasm] | several | - | - | -
sulfate diffusion extracellular to periplasm | sulfate [extracellular] <=> sulfate [periplasm] | several | - | - | -
sulfate transport in via proton symport, periplasmatic | H+ [periplasm] + sulfate [periplasm] <=> H+ [cytoplasm] + sulfate [cytoplasm] | several | - | - | -
Spermidine diffusion extracellular to periplasm | Spermidine [extracellular] <=> Spermidine [periplasm] | several | - | - | -
spermidine transport via ABC system, periplasmatic | ATP [cytoplasm] + H2O [cytoplasm] + Spermidine [periplasm] => ADP [cytoplasm] + H+ [cytoplasm] + phosphate [cytoplasm] + Spermidine [cytoplasm] | several | 3.6.3.31 | - | -
Succinate diffusion extracellular to periplasm | Succinate [extracellular] <=> Succinate [periplasm] | several | - | - | -
succinate transport via proton symport, periplasmatic | H+ [periplasm] + Succinate [periplasm] <=> H+ [cytoplasm] + Succinate [cytoplasm] | several | - | - | -
Taurine diffusion extracellular to periplasm | Taurine [extracellular] <=> Taurine [periplasm] | several | - | - | -
Taurocholate diffusion extracellular to periplasm | taurocholate [extracellular] <=> taurocholate [periplasm] | several | - | - | -
taurochenodeoxycholate diffusion extracellular to periplasm | taurochenodeoxycholate [extracellular] <=> taurochenodeoxycholate [periplasm] | several | - | - | -
Taurodeoxycholic acid diffusion extracellular to periplasm | Taurodeoxycholic acid [extracellular] <=> Taurodeoxycholic acid [periplasm] | several | - | - | -
Thiamin diffusion extracellular to periplasm | Thiamin [extracellular] <=> Thiamin [periplasm] | several | - | - | -
thiamine transport via ABC system, periplasmatic | ATP [cytoplasm] + H2O [cytoplasm] + Thiamin [periplasm] => ADP [cytoplasm] + H+ [cytoplasm] + phosphate [cytoplasm] + Thiamin [cytoplasm] | several | - | - | -
Thymidine diffusion extracellular to periplasm | Thymidine [extracellular] <=> Thymidine [periplasm] | several | - | - | -
Thymidine Transport in via Proton Symport Reversible, periplasmatic | H+ [periplasm] + Thymidine [periplasm] <=> H+ [cytoplasm] + Thymidine [cytoplasm] | several | - | - | -
Urea diffusion extracellular to periplasm | Urea [extracellular] <=> Urea [periplasm] | several | - | - | -
Urea Transport via Facilitate Diffusion, periplasmatic | Urea [periplasm] <=> Urea [cytoplasm] | several | - | - | -
L-valine diffusion extracellular to periplasm | L-valine [extracellular] <=> L-valine [periplasm] | several | - | - | -
L-valine reversible transport via proton symport, periplasmatic | H+ [periplasm] + L-valine [periplasm] <=> H+ [cytoplasm] + L-valine [cytoplasm] | several | - | - | -

Subsystem: Transport, periplasmatic